One subsystem of KBase model GCF_000012765.1, a genome-scale metabolic model of Mycoplasma capricolum subsp. capricolum ATCC 27343: 3 reactions and 2 genes.
The model file names no subsystems; reactions are grouped by the subsystem or pathway that their identifiers have in BiGG, VMH, KEGG or MetaCyc, so a group may be only a fragment of its pathway.

- Phosphate + Propionyl-CoA ⇌ CoA + Propionyl phosphate in the cytosol. propanoyl-CoA:phosphate propanoyltransferase (EC 2.3.1.-, 2.3.1.222, 2.3.1.8), encoded by pta [MCAP_RS01155].
- ATP + Propionate ⇌ ADP + Propionyl phosphate in the cytosol. ATP:propanoate phosphotransferase (EC 2.7.2.1, 2.7.2.15), encoded by MCAP_RS01160.
- NH3 + 2-Oxobutyrate → H2O + 1-Aminocyclopropane-1-carboxylate in the cytosol. 1-aminocyclopropane-1-carboxylate aminohydrolase (isomerizing) (EC 3.5.99.7, 4.1.99.4-), no gene assigned.

Genes: pta, MCAP_RS01160

Subsystem: Propanoate metabolism